Path2Models BMID000000141840: Pyruvate metabolism
Organism: Thermofilum pendens (strain Hrk 5)
26 reactions and 36 genes.
The model assigns no subsystems; reactions are grouped by the KEGG pathway of their KEGG reaction, so a group may be only a fragment of its pathway. Arrows are two-way because the pipeline did not curate directions.

- CoA + acetoacetyl-CoA(4-) <-> 2 acetyl-CoA(4-) in the intracellular. Acetyl-CoA:acetyl-CoA C-acetyltransferase (EC 2.3.1.16, 2.3.1.9), encoded by TPEN_RS03960 [Tpen_0765].
- CoA + acetate + ATP <-> acetyl-CoA(4-) + ADP + phosphate in the intracellular. Acetate:CoA ligase (ADP-forming) (EC 6.2.1.13), encoded by TPEN_RS03145 [Tpen_0602] or acs [Tpen_0893] or MetaCyc_GHSG_640_MONOMER.
- H(+) + CO(2) + reduced ferredoxin + acetyl-CoA(4-) <-> CoA + oxidized ferredoxin + pyruvate in the intracellular. pyruvate:ferredoxin 2-oxidoreductase (CoA-acetylating) (EC 1.2.7.-, 1.2.7.1), encoded by TPEN_RS02800 [Tpen_0540] or TPEN_RS02805 [Tpen_0541] or TPEN_RS02810 [Tpen_0542] or TPEN_RS02815 [Tpen_0543] or TPEN_RS02950 [Tpen_0571] or TPEN_RS09735 [Tpen_0572] or porA [Tpen_0573] or TPEN_RS02960 [Tpen_0574] or TPEN_RS09295 [Tpen_1824] or MetaCyc_GHSG_570_MONOMER or MetaCyc_GHSG_571_MONOMER or MetaCyc_GHSG_601_MONOMER or MetaCyc_GHSG_602_MONOMER or MetaCyc_GHSG_830_MONOMER or MetaCyc_GHSG_1511_MONOMER.
- pyruvate + ATP <-> H(+) + ADP + phosphoenolpyruvate in the intracellular. ATP:pyruvate 2-O-phosphotransferase (EC 2.7.1.40), encoded by pyk [Tpen_0330] or ppsA [Tpen_0588] or MetaCyc_GHSG_340_MONOMER.
- H(+) + oxaloacetate + GTP <-> CO(2) + GDP(2-) + phosphoenolpyruvate in the intracellular. GTP:oxaloacetate carboxy-lyase (adding GTP;phosphoenolpyruvate-forming) (EC 4.1.1.32), encoded by TPEN_RS07840 [Tpen_1532] or ppcA [Tpen_1265] or MetaCyc_GHSG_1320_MONOMER or MetaCyc_GHSG_1588_MONOMER.
- H(+) + CO(2) + phosphoenolpyruvate + IDP <-> ITP(3-) + oxaloacetate in the intracellular. ITP:oxaloacetate carboxy-lyase (adding ITP; phosphoenolpyruvate-forming) (EC 4.1.1.32, 4.1.1.49), encoded by TPEN_RS07840 [Tpen_1532] or ppcA [Tpen_1265].
- pyruvate + ATP + bicarbonate <-> H(+) + oxaloacetate + ADP + phosphate in the intracellular. Pyruvate:carbon-dioxide ligase (ADP-forming) (EC 6.4.1.1), encoded by TPEN_RS00590 [Tpen_0119].
- H(+) + oxaloacetate + phosphate <-> CO(2) + H2O + phosphoenolpyruvate in the intracellular. phosphate:oxaloacetate carboxy-lyase (adding phosphate;phosphoenolpyruvate-forming) (EC 4.1.1.31), encoded by ppcA [Tpen_1265] or TPEN_RS07840 [Tpen_1532].
- CO(2) + ADP + phosphoenolpyruvate <-> ATP + oxaloacetate in the intracellular. ATP:oxaloacetate carboxy-lyase (transphosphorylating;phosphoenolpyruvate-forming) (EC 4.1.1.49), encoded by ppcA [Tpen_1265] or TPEN_RS07840 [Tpen_1532] or MetaCyc_GHSG_1320_MONOMER.
- H(+) + oxaloacetate <-> CO(2) + pyruvate in the intracellular. oxaloacetate carboxy-lyase (pyruvate-forming) (EC 1.1.1.38, 1.1.1.40, 4.1.1.-, 4.1.1.3), encoded by TPEN_RS00590 [Tpen_0119].
- H(+) + H(+) + pyruvate + Thiamine diphosphate <-> CO(2) + 2-Hydroxyethyl-ThPP in the intracellular. pyruvate:thiamin diphosphate acetaldehydetransferase (decarboxylating) (EC 1.2.4.1, 2.2.1.6, 4.1.1.1), encoded by TPEN_RS09295 [Tpen_1824] or TPEN_RS02800 [Tpen_0540] or TPEN_RS02805 [Tpen_0541] or TPEN_RS02810 [Tpen_0542] or TPEN_RS02815 [Tpen_0543] or TPEN_RS02950 [Tpen_0571] or TPEN_RS09735 [Tpen_0572] or porA [Tpen_0573] or TPEN_RS02960 [Tpen_0574].
- H(+) + [Dihydrolipoyllysine-residue acetyltransferase] S-acetyldihydrolipoyllysine + Thiamine diphosphate <-> 2-Hydroxyethyl-ThPP + Enzyme N6-(lipoyl)lysine in the intracellular. R03270 (EC 1.2.4.1), encoded by TPEN_RS09295 [Tpen_1824] or TPEN_RS02800 [Tpen_0540] or TPEN_RS02805 [Tpen_0541] or TPEN_RS02810 [Tpen_0542] or TPEN_RS02815 [Tpen_0543] or TPEN_RS02950 [Tpen_0571] or TPEN_RS09735 [Tpen_0572] or porA [Tpen_0573] or TPEN_RS02960 [Tpen_0574].
- H(+) + NADH(2-) + Enzyme N6-(lipoyl)lysine <-> dihydrolipoylprotein + NAD(+) in the intracellular. enzyme N6-(dihydrolipoyl)lysine:NAD+ oxidoreductase (EC 1.8.1.4), encoded by TPEN_RS09295 [Tpen_1824] or TPEN_RS04410 [Tpen_0856] or TPEN_RS04415 [Tpen_0857] or TPEN_RS07455 [Tpen_1455] or TPEN_RS07460 [Tpen_1456] or TPEN_RS02800 [Tpen_0540] or TPEN_RS02805 [Tpen_0541] or TPEN_RS02810 [Tpen_0542] or TPEN_RS02815 [Tpen_0543] or TPEN_RS02950 [Tpen_0571] or TPEN_RS09735 [Tpen_0572] or porA [Tpen_0573] or TPEN_RS02960 [Tpen_0574].
- dihydrolipoylprotein + acetyl-CoA(4-) <-> CoA + [Dihydrolipoyllysine-residue acetyltransferase] S-acetyldihydrolipoyllysine in the intracellular. acetyl-CoA:enzyme N6-(dihydrolipoyl)lysine S-acetyltransferase (EC 2.3.1.12), encoded by TPEN_RS09295 [Tpen_1824] or TPEN_RS02800 [Tpen_0540] or TPEN_RS02805 [Tpen_0541] or TPEN_RS02810 [Tpen_0542] or TPEN_RS02815 [Tpen_0543] or TPEN_RS02950 [Tpen_0571] or TPEN_RS09735 [Tpen_0572] or porA [Tpen_0573] or TPEN_RS02960 [Tpen_0574].
- H(+) + NADH(2-) + oxaloacetate <-> NAD(+) + (S)-malate in the intracellular. (S)-malate:NAD+ oxidoreductase (EC 1.1.1.299, 1.1.1.37, 1.1.1.38), no gene assigned.
- H2O + fumarate(2-) <-> (S)-malate in the intracellular. (S)-malate hydro-lyase (fumarate-forming) (EC 4.2.1.2), no gene assigned.
- CO(2) + pyruvate + NADPH <-> NADP(+) + (S)-malate in the intracellular. (S)-Malate:NADP+ oxidoreductase(oxaloacetate-decarboxylating) (EC 1.1.1.38, 1.1.1.39, 1.1.1.40, 4.1.1.3), no gene assigned.
- NAD(+) + (S)-malate <-> NADH(2-) + CO(2) + pyruvate in the intracellular. (S)-malate:NAD+ oxidoreductase (decarboxylating) (EC 1.1.1.38, 1.1.1.39, 1.1.1.40, 4.1.1.3), no gene assigned.
- CO(2) + phosphoenolpyruvate + phosphate <-> diphosphate(3-) + oxaloacetate in the intracellular. diphosphate:oxaloacetate carboxy-lyase (transphosphorylating;phosphoenolpyruvate-forming) (EC 4.1.1.38), encoded by MetaCyc_GHSG_1320_MONOMER.
- H(+) + acetate + ATP <-> diphosphate(3-) + acetyl AMP in the intracellular. ATP:acetate adenylyltransferase (EC 6.2.1.1), encoded by acs [Tpen_0893].
- H(+) + AMP + acetyl-CoA(4-) <-> CoA + acetyl AMP in the intracellular. acetyl adenylate:CoA acetyltransferase (EC 6.2.1.1), encoded by acs [Tpen_0893].
- H2O + pyruvate + ATP <-> 2 H(+) + AMP + phosphoenolpyruvate + phosphate in the intracellular. ATP:pyruvate,water phosphotransferase (EC 2.7.9.2), encoded by ppsA [Tpen_0588] or pyk [Tpen_0330] or MetaCyc_GHSG_626_MONOMER.
- pyruvate + ribonucleoside triphosphate <-> ribonucleoside diphosphate + phosphoenolpyruvate in the intracellular. NTP:pyruvate O2-phosphotransferase (EC 2.7.1.40), encoded by pyk [Tpen_0330] or ppsA [Tpen_0588].
- CoA + pyruvate <-> acetyl-CoA(4-) + formate in the intracellular. Acetyl-CoA:formate C-acetyltransferase (EC 1.97.1.4, 2.3.1.54), encoded by TPEN_RS02800 [Tpen_0540] or TPEN_RS02805 [Tpen_0541] or TPEN_RS02810 [Tpen_0542] or TPEN_RS02815 [Tpen_0543] or TPEN_RS02950 [Tpen_0571] or TPEN_RS09735 [Tpen_0572] or porA [Tpen_0573] or TPEN_RS02960 [Tpen_0574] or TPEN_RS09295 [Tpen_1824].
- H2O + acetyl phosphate(2-) <-> H(+) + acetate + phosphate in the intracellular. Acetyl phosphate phosphohydrolase (EC 3.6.1.7), encoded by TPEN_RS05420 [Tpen_1052].
- succinate(2-) + Ubiquinone <-> Ubiquinol + fumarate(2-) in the intracellular. Succinate:ubiquinone oxidoreductase (EC 1.3.5.1), encoded by TPEN_RS05780 [Tpen_1124] or TPEN_RS05785 [Tpen_1125] or TPEN_RS05790 [Tpen_1126].

Genes: TPEN_RS03145, acs, MetaCyc_GHSG_640_MONOMER, pyk, ppsA, MetaCyc_GHSG_340_MONOMER, TPEN_RS09295, TPEN_RS04410, TPEN_RS04415, TPEN_RS07455, TPEN_RS07460, TPEN_RS02800, TPEN_RS02805, TPEN_RS02810, TPEN_RS02815, TPEN_RS02950, TPEN_RS09735, porA, TPEN_RS02960, TPEN_RS07840, ppcA, MetaCyc_GHSG_1320_MONOMER, MetaCyc_GHSG_1588_MONOMER, MetaCyc_GHSG_570_MONOMER, MetaCyc_GHSG_571_MONOMER, MetaCyc_GHSG_601_MONOMER, MetaCyc_GHSG_602_MONOMER, MetaCyc_GHSG_830_MONOMER, MetaCyc_GHSG_1511_MONOMER, TPEN_RS00590, TPEN_RS03960, MetaCyc_GHSG_626_MONOMER, TPEN_RS05420, TPEN_RS05780, TPEN_RS05785, TPEN_RS05790